De Novo Triacylglycerol Biosynthesis TG(24:1(15Z)/24:1(15Z)/18:4(6Z,9Z,12Z,15Z)) (PW158137)

Organism: Bos taurus
Category: Metabolic
Propagated by homology from PW024842

Summary
A triglyceride (TG, triacylglycerol, TAG, or triacylglyceride) is an ester derived from glycerol and three fatty acids. Triglycerides are the main constituents of body fat in humans and other animals, as well as vegetable fat. They are also present in the blood to enable the bidirectional transference of adipose fat and blood glucose from the liver, and are a major component of human skin oils. (Wikipedia) De novo biosynthesis of triglycerides is also known as the phosphatidic acid pathway, and it is mainly associated with the liver and adipose tissue. All membrane-localized enzymes are coloured dark green in the image. First, dihydroxyacetone phosphate (or glycerone phosphate) from glycolysis is used by the cytosolic enzyme glycerol-3-phosphate dehydrogenase [NAD(+)] to synthesize sn-glycerol 3-phosphate. Second, the mitochondrial outer membrane enzyme glycerol-3-phosphate acyltransferase esterifies an acyl-group to the sn-1 position of sn-glycerol 3-phosphate to form 1-acyl-sn-glycerol 3-phosphate (lysophosphatidic acid or LPA). The next three steps are localized to the endoplasmic reticulum membrane. The enzyme 1-acyl-sn-glycerol-3-phosphate acyltransferase converts LPA into phosphatidic acid (1,2-diacyl-sn-glycerol 3-phosphate) by esterifying an acyl-group to the sn-2 position of the glycerol backbone. Next, magnesium-dependent phosphatidate phosphatase catalyzes the conversion of phosphatidic acid into diacylglycerol. Last, the enzyme diacylglycerol O-acyltransferase synthesizes triacylglycerol from diacylglycerol and a fatty acyl-CoA.

Reactions among these elements
1. Dihydroxyacetone phosphate + NADH => Glycerol 3-phosphate + NAD; catalysed by Glycerol-3-phosphate dehydrogenase [NAD(+)], cytoplasmic (GPD1)
2. Nervonoyl-CoA + Glycerol 3-phosphate => Coenzyme A + LysoPA(24:1(15Z)/0:0); catalysed by Glycerol-3-phosphate acyltransferase (GNPAT)
3. LysoPA(24:1(15Z)/0:0) + Nervonoyl-CoA => Coenzyme A + PA(24:1(15Z)/24:1(15Z)); catalysed by 1-Acyl-sn-glycerol-3-phosphate acyltransferase (AGPAT1)
4. PA(24:1(15Z)/24:1(15Z)) + Water => DG(24:1(15Z)/24:1(15Z)/0:0) + Phosphate; catalysed by Phosphatidate phosphatase
5. DG(24:1(15Z)/24:1(15Z)/0:0) + Stearidonoyl-CoA => TG(24:1(15Z)/24:1(15Z)/18:4(6Z,9Z,12Z,15Z)) + Coenzyme A; catalysed by Diacylglycerol O-acyltransferase

Proteins
Glycerol-3-phosphate dehydrogenase [NAD(+)], cytoplasmic (GPD1, Q5EA88)

Metabolites
Coenzyme A; DG(24:1(15Z)/24:1(15Z)/0:0); Dihydroxyacetone phosphate; Glycerol 3-phosphate; Hydrogen Ion; LysoPA(24:1(15Z)/0:0); NAD; NADH; Nervonoyl-CoA; PA(24:1(15Z)/24:1(15Z)); Phosphate; Stearidonoyl-CoA; TG(24:1(15Z)/24:1(15Z)/18:4(6Z,9Z,12Z,15Z)); Water